One subsystem of AGORA2 Enterococcus faecalis 599951, a genome-scale metabolic model of Enterococcus faecalis 599951, version 2.01: 3 reactions and 5 genes.

1. Acetyl Coenzyme A Carboxylase, EC 6.4.1.2
   Acetyl-CoA + ATP + Bicarbonate → ADP + H+ + Malonyl-CoA + phosphate  (cytosol)
   Genes: WM3_RS04245

2. Malonyl Coenzyme A-Acp Transacylase, EC 2.3.1.85
   acyl carrier protein + Malonyl-CoA ⇌ CoA + Malonyl-[acyl-carrier protein]  (cytosol)
   Genes: WM3_RS20155

3. Acetyl Coenzyme A Acp Transacylase, EC 2.3.1.38
   acyl carrier protein + Acetyl-CoA ⇌ Acetyl-ACP + CoA  (cytosol)
   Genes: WM3_RS20170 and (WM3_RS20145 or WM3_RS05785)

Genes: WM3_RS04245, WM3_RS20170, WM3_RS20145, WM3_RS05785, WM3_RS20155

Subsystem: Fatty acid oxidation